Porphyrin and chlorophyll metabolism in an organism or community that the file does not name
Subsystem of coreModel_gimme (diCenzo-GC/Tn-Core), a genome-scale metabolic model of an organism or community that the file does not name. It holds 39 reactions and 24 genes.
The model file names no subsystems; reactions are grouped by the subsystem or pathway that their identifiers have in BiGG, VMH, KEGG or MetaCyc, so a group may be only a fragment of its pathway.

1. precorrin-6Y:NADP+ oxidoreductase (rxn03492_c0), EC 1.3.1.54
   NADP + Precorrin 6B <=> H+ + NADPH + Precorrin 6A  (cytosol)
   Genes: smc03189
   Note: PROTEIN_ASSOCIATION:cobK;KEGG_RID:R05150;PROTEIN_CLASS:1.3.1.54

2. Precorrin 5 <=> Precorrin 6X (rxn03534_c0), EC 2.1.1.152
   H2O + S-Adenosyl-L-methionine + Precorrin 5 <=> 2 H+ + Acetate + Precorrin 6A + S-Adenosyl-homocysteine  (cytosol)
   Genes: smc03194
   Note: PROTEIN_ASSOCIATION:cobF;KEGG_RID:R05219;PROTEIN_CLASS:2.1.1.152

3. S-Adenosyl-L-methionine:precorrin-4 C20-methyltransferase (rxn02775_c0), EC 2.1.1.130
   H+ + Precorrin 2 + S-Adenosyl-L-methionine <=> Precorrin 3A + S-Adenosyl-homocysteine  (cytosol)
   Genes: smc03191
   Note: PROTEIN_ASSOCIATION:cobI;KEGG_RID:R03948;PROTEIN_CLASS:2.1.1.130

4. rxn07589 (rxn07589_c0), EC 2.1.1.196
   S-Adenosyl-L-methionine + Cobalt-precorrin 7 <=> CO2 + S-Adenosyl-homocysteine + Cobalt-precorrin 8  (cytosol)
   Genes: smc03188
   Note: PROTEIN_ASSOCIATION:cobL;KEGG_RID:R07775

5. S-Adenosyl-L-methionine:1-precorrin-6Y C5,15-methyltransferase (rxn03491_c0), EC 2.1.1.132
   Precorrin 6B + 2 S-Adenosyl-L-methionine <=> 2 H+ + CO2 + 2 S-Adenosyl-homocysteine + Precorrin 8  (cytosol)
   Genes: smc03188 or smc03188
   Note: PROTEIN_ASSOCIATION:(cobL or cobL);KEGG_RID:R05149;PROTEIN_CLASS:2.1.1.132

6. S-adenosyl-L-methionine:precorrin-4 C11 methyltransferase (rxn03514_c0), EC 2.1.1.133
   S-Adenosyl-L-methionine + Precorrin 4 <=> H+ + S-Adenosyl-homocysteine + Precorrin 5  (cytosol)
   Genes: smc03187
   Note: PROTEIN_ASSOCIATION:cobM;KEGG_RID:R05181;PROTEIN_CLASS:2.1.1.133

7. S-Adenosyl-L-methionine:uroporphyrin-III C-methyltransferase (rxn02287_c0), EC 2.1.1.107
   2 S-Adenosyl-L-methionine + UroporphyrinogenIII <=> 2 H+ + 2 S-Adenosyl-homocysteine + Precorrin 2  (cytosol)
   Genes: smc01053
   Note: PROTEIN_ASSOCIATION:(cysG or smb20987 or cobA);KEGG_RID:R03194;PROTEIN_CLASS:2.1.1.107

8. rxn07588 (rxn07588_c0), EC 2.1.1.-, 2.1.1.132
   S-Adenosyl-L-methionine + Cobalt-precorrin 6B <=> H+ + S-Adenosyl-homocysteine + Cobalt-precorrin 7  (cytosol)
   Genes: smc03188
   Note: PROTEIN_ASSOCIATION:cobL;KEGG_RID:R07774

9. cobalt-precorrin-4 methyltransferase (rxn04048_c0), EC 2.1.1.133
   S-Adenosyl-L-methionine + Cobalt-precorrin 4 <=> Cobalt-precorrin 5 + S-Adenosyl-homocysteine  (cytosol)
   Genes: smc03187
   Note: PROTEIN_ASSOCIATION:cobM;KEGG_RID:R05810;PROTEIN_CLASS:2.1.1.133

10. S-Adenosyl-L-methionine:precorrin-3B C17-methyltransferase (rxn03513_c0), EC 2.1.1.131
   Precorrin 3B + S-Adenosyl-L-methionine <=> 2 H+ + S-Adenosyl-homocysteine + Precorrin 4  (cytosol)
   Genes: smc04285
   Note: PROTEIN_ASSOCIATION:(cobE or cobJ);KEGG_RID:R05180;PROTEIN_CLASS:2.1.1.131

11. precorrin-3B C17-methyltransferase (rxn04047_c0), EC 2.1.1.131
   S-Adenosyl-L-methionine + Cobalt-precorrin 3 <=> H+ + S-Adenosyl-homocysteine + Cobalt-precorrin 4  (cytosol)
   Genes: smc04285
   Note: PROTEIN_ASSOCIATION:(cobE or cobJ);KEGG_RID:R05809;PROTEIN_CLASS:2.1.1.131

12. rxn07586 (rxn07586_c0), EC 3.7.1.12
   H2O + Cobalt-precorrin 5 <=> Acetaldehyde + H+ + Cobalt-precorrin 5B  (cytosol)
   Genes: smc04285
   Note: PROTEIN_ASSOCIATION:cobE;KEGG_RID:R07772

13. S-Adenosyl-L-methionine:uroporphyrin-III C-methyltransferase (rxn02774_c0), EC 1.3.1.76
   NAD + Precorrin 2 <=> H+ + NADH + Sirohydrochlorin  (cytosol)
   Genes: (smc01053) or (smc01053)
   Note: PROTEIN_ASSOCIATION:((cysG or smb20987 or cobA) or (cysG or smb20987));KEGG_RID:R03947;PROTEIN_CLASS:1.3.1.76

14. S-Adenosyl-L-methionine:uroporphyrin-III C-methyltransferase (rxn02056_c0), EC 4.99.1.4
   2 H+ + Siroheme <=> Sirohydrochlorin + Fe2+  (cytosol)
   Genes: smc01053
   Note: PROTEIN_ASSOCIATION:(cysG or smb20987);KEGG_RID:R02864;PROTEIN_CLASS:4.99.1.4

15. Precorrin 8X 11,12-methylmutase (rxn03512_c0), EC 5.4.1.2, 5.4.99.61
   H+ + Precorrin 8 <=> Hydrogenobyrinate  (cytosol)
   Genes: smc03192
   Note: PROTEIN_ASSOCIATION:cobH;KEGG_RID:R05177;PROTEIN_CLASS:5.4.1.2

16. precorrin-8X methylmutase (rxn04052_c0), EC 5.4.1.2, 5.4.99.60
   Cobalt-precorrin 8 <=> Cobyrinate  (cytosol)
   Genes: smc03192
   Note: PROTEIN_ASSOCIATION:cobH;KEGG_RID:R05814;PROTEIN_CLASS:5.4.1.2

17. rxn06979 (rxn06979_c0), EC 6.3.5.11
   2 ATP + 2 H2O + 2 L-Glutamine + Cobyrinate <=> 2 H+ + 2 ADP + 2 Phosphate + 2 L-Glutamate + Cob(II)yrinate diamide  (cytosol)
   Genes: smc04282
   Note: PROTEIN_ASSOCIATION:cobB;KEGG_RID:R05815;PROTEIN_CLASS:6.3.1.-

18. adenosylcobyric acid synthase (glutamine-hydrolysing) (rxn03540_c0), EC 6.3.5.10
   4 ATP + 4 H2O + 4 L-Glutamine + Adenosyl cobyrinate diamide <=> 4 H+ + 4 ADP + 4 Phosphate + Adenosylcobyric acid + 4 L-Glutamate  (cytosol)
   Genes: smc04309
   Note: PROTEIN_ASSOCIATION:cobQ;KEGG_RID:R05225;PROTEIN_CLASS:6.3.5.10

19. adenosylcobyric acid:(R)-1-aminopropan-2-ol ligase (ADP-forming) (rxn05054_c0), EC 6.3.1.10
   ATP + Adenosylcobyric acid + 1-Aminopropan-2-ol <=> H+ + ADP + Phosphate + Adenosyl cobinamide  (cytosol)
   Genes: smc04279
   Note: PROTEIN_ASSOCIATION:cobD;KEGG_RID:R07302;PROTEIN_CLASS:6.3.1.10

20. rxn04413 (rxn04413_c0), EC 2.7.1.156
   Adenosyl cobinamide + GTP <=> H+ + GDP + Adenosyl cobinamide phosphate  (cytosol)
   Genes: smc04305
   Note: PROTEIN_ASSOCIATION:cobU;KEGG_RID:R06558;PROTEIN_CLASS:2.7.1.156

21. adenosylcobyric acid:(R)-1-aminopropan-2-yl phosphate ligase (rxn04384_c0), EC 6.3.1.10
   ATP + Adenosylcobyric acid + (R)-1-Aminopropan-2-yl phosphate <=> 2 H+ + ADP + Phosphate + Adenosyl cobinamide phosphate  (cytosol)
   Genes: smc04279
   Note: PROTEIN_ASSOCIATION:cobD;KEGG_RID:R06529;PROTEIN_CLASS:6.3.1.10

22. Adenosyl cobinamide phosphate guanyltransferase (rxn03537_c0), EC 2.7.7.62
   H+ + GTP + Adenosyl cobinamide phosphate <=> PPi + Adenosylcobinamide-GDP  (cytosol)
   Genes: smc04305
   Note: PROTEIN_ASSOCIATION:cobU;KEGG_RID:R05222;PROTEIN_CLASS:2.7.7.62

23. Adenosylcobalamin 5'-phosphate synthase (rxn03538_c0), EC 2.7.8.26
   Adenosylcobinamide-GDP + alpha-Ribazole <=> GMP + Calomide  (cytosol)
   Genes: smc04215
   Note: PROTEIN_ASSOCIATION:cobS;KEGG_RID:R05223;PROTEIN_CLASS:2.7.8.26

24. cob(I)alamin adenosyltransferase (rxn08194_c0), EC 2.5.1.17
   ATP + Cbl <=> Triphosphate + Calomide  (cytosol)
   Genes: smc04302
   Note: PROTEIN_ASSOCIATION:(cobO or smc00731);KEGG_RID:R01492;PROTEIN_CLASS:2.5.1.17

25. ATP:cobinamide Cobeta-adenosyltransferase (rxn05029_c0), EC 2.5.1.17
   ATP + Cobinamide <=> Adenosyl cobinamide + Triphosphate  (cytosol)
   Genes: smc04302
   Note: PROTEIN_ASSOCIATION:(cobO or smc00731);KEGG_RID:R07268;PROTEIN_CLASS:2.5.1.17

26. ATP:cob(I)yrinic acid-a,c-diamide Cobeta-adenosyltransferase (rxn03535_c0), EC 2.5.1.17
   ATP + Cob(I)yrinate diamide <=> Triphosphate + Adenosyl cobyrinate diamide  (cytosol)
   Genes: smc04302
   Note: PROTEIN_ASSOCIATION:(cobO or smc00731);KEGG_RID:R05220;PROTEIN_CLASS:2.5.1.17

27. Adenosyl cobinamide kinase (rxn03536_c0), EC 2.7.1.156
   ATP + Adenosyl cobinamide <=> H+ + ADP + Adenosyl cobinamide phosphate  (cytosol)
   Genes: smc04305
   Note: PROTEIN_ASSOCIATION:cobU;KEGG_RID:R05221;PROTEIN_CLASS:2.7.1.156

28. cobaltochelatase (rxn10476_c0), EC 6.6.1.2
   ATP + H2O + Hydrogenobyrinate diamide + Co2+ <=> 2 H+ + ADP + Phosphate + Cob(II)yrinate diamide  (cytosol)
   Genes: smc00701 or smc00700
   Note: PROTEIN_ASSOCIATION:(cobT or cobS);KEGG_RID:R05227

29. cob(II)yrinic acid-a,c-diamide:FMN oxidoreductase (rxn11650_c0), EC 1.16.8.1
   2 Cob(II)yrinate diamide + FMNH2 <=> 2 H+ + FMN + 2 Cob(I)yrinate diamide  (cytosol)
   Genes: smc00166
   Note: PROTEIN_ASSOCIATION:smc00166;KEGG_RID:R05218;PROTEIN_CLASS:1.16.8.1

30. Nicotinate-nucleotide:dimethylbenzimidazole (rxn02897_c0), EC 2.4.2.21
   Dimethylbenzimidazole + Nicotinate ribonucleotide <=> H+ + Niacin + alpha-Ribazole 5'-phosphate  (cytosol)
   Genes: smc04214
   Note: PROTEIN_ASSOCIATION:cobT;KEGG_RID:R04148;PROTEIN_CLASS:2.4.2.21

31. alpha-ribazole 5-phosphate phosphatase (rxn03150_c0), EC 3.1.3.73
   H2O + alpha-Ribazole 5'-phosphate => H+ + Phosphate + alpha-Ribazole  (cytosol)
   Genes: unknown gene
   Note: PROTEIN_ASSOCIATION:Unknown;KEGG_RID:R04594;PROTEIN_CLASS:3.1.3.73

32. 5-Aminolevulinate hydro-lyase(adding 5-aminolevulinate and (rxn00029_c0), EC 4.2.1.24
   2 5-Aminolevulinate => H+ + 2 H2O + Porphobilinogen  (cytosol)
   Genes: smc01766
   Note: PROTEIN_ASSOCIATION:hemB;KEGG_RID:R00036;PROTEIN_CLASS:4.2.1.24

33. Porphobilinogen ammonia-lyase (polymerizing) (rxn00060_c0), EC 2.5.1.61, 4.3.1.8
   H2O + 4 Porphobilinogen => 4 NH3 + Hydroxymethylbilane  (cytosol)
   Genes: smc03231
   Note: PROTEIN_ASSOCIATION:hemC;KEGG_RID:R00084;PROTEIN_CLASS:4.3.1.8

34. Hydroxymethylbilane hydro-lyase(cyclizing) (rxn02264_c0), EC 4.2.1.75
   Hydroxymethylbilane <=> H2O + UroporphyrinogenIII  (cytosol)
   Genes: smc03232
   Note: PROTEIN_ASSOCIATION:hemD;KEGG_RID:R03165;PROTEIN_CLASS:4.2.1.75

35. Heme O synthase (rxn08707_c0), EC 2.5.1.-
   H2O + Heme + Farnesyldiphosphate <=> PPi + hemeO  (cytosol)
   Genes: smc00450
   Note: PROTEIN_ASSOCIATION:ctaB;PROTEIN_CLASS:2.5.1.-

36. L-threonine-O-3-phosphate carboxy-lyase (rxn04385_c0), EC 4.1.1.81
   H+ + L-Threonine phosphate => CO2 + (R)-1-Aminopropan-2-yl phosphate  (cytosol)
   Genes: smc04281
   Note: PROTEIN_ASSOCIATION:cobC;KEGG_RID:R06530;PROTEIN_CLASS:4.1.1.81

37. precorrin-6A reductase (rxn04050_c0), EC 1.3.1.54
   H+ + NADPH + Cobalt-precorrin 6 <=> NADP + Cobalt-precorrin 6B  (cytosol)
   Genes: smc03189
   Note: PROTEIN_ASSOCIATION:cobK;KEGG_RID:R05812;PROTEIN_CLASS:1.3.1.54

38. Protoporphyrinogen-IX:oxygen oxidoreductase (rxn02304_c0), EC 1.3.3.4
   3 O2 + 2 ProtoporphyrinogenIX => 6 H2O + 2 Protoporphyrin  (cytosol)
   Genes: unknown gene
   Note: PROTEIN_ASSOCIATION:Unknown;KEGG_RID:R03222;PROTEIN_CLASS:1.3.3.4

39. L-Glutamyl-tRNA(Glu) synthetase (rxn06937), EC 6.1.1.17, 6.1.1.24
   H+ + ATP + L-Glutamine + tRNA-Glu => PPi + AMP + L-Glutamyl-tRNA-Glu  (cytosol)
   Genes: smc03172
   Note: PROTEIN_ASSOCIATION:gltX;PROTEIN_CLASS:6.1.1.17

Genes: smc03189, smc04285, smc04279, smc01053, smc03191, smc03188, smc04214, smc03192, smc03194, smc01766, smc04305, smc03187, smc04302, smc00701, smc00700, smc00450, smc04281, smc04282, smc03231, smc04215, smc00166, smc03232, smc04309, smc03172